A KEGG organism pathway
Organism: Acinetobacter wuhouensis (Prokaryotes > Bacteria > other Gammaproteobacteria > Acinetobacter) (part 2 of 2)
Genes are placed on KEGG's reference pathway by orthology. The organism may not use every step.

Reaction sequence 12:
8) 5-Methoxy-2-methyl-3-(all-trans-polyprenyl)benzene-1,4-diol => 3-Demethylubiquinol. 5-Methoxy-2-methyl-3-(all-trans-polyprenyl)benzene-1,4-diol + Reduced acceptor + Oxygen <=> 3-Demethylubiquinol + Acceptor + H2O (R12067, EC 1.14.99.60). Catalysed by 3-demethoxyubiquinol 3-hydroxylase: coq7 (BEN71_12080).
9) 3-Demethylubiquinol => Ubiquinol. S-Adenosyl-L-methionine + 3-Demethylubiquinol <=> S-Adenosyl-L-homocysteine + Ubiquinol (R12657, EC 2.1.1.64). Catalysed by 2-polyprenyl-6-hydroxyphenyl methylase / 3-demethylubiquinone-9 3-methyltransferase: ubiG.

Reaction sequence 13 (genes listed for only part of it):
1) Cob(II)yrinate a,c diamide => Adenosyl cobyrinate a,c diamide. 2 ATP + 2 Cob(II)yrinate a,c diamide + [Reduced NADPH---hemoprotein reductase] <=> 2 Triphosphate + 2 Adenosyl cobyrinate a,c diamide + [Oxidized NADPH---hemoprotein reductase] (R12184, EC 2.5.1.17). Catalysed by cob(I)alamin adenosyltransferase: BEN71_15890.
2) Adenosyl cobyrinate a,c diamide => Adenosyl cobyrinate hexaamide. Reaction R05225. No gene is listed for this step.
3) Adenosyl cobyrinate hexaamide => Adenosyl cobinamide. Reaction R07302. No gene is listed for this step.
4) Adenosyl cobinamide => Adenosyl cobinamide phosphate. Adenosyl cobinamide + ATP <=> Adenosyl cobinamide phosphate + ADP (R05221, EC 2.7.1.156). Catalysed by adenosylcobinamide kinase / adenosylcobinamide-phosphate guanylyltransferase: BEN71_10115. Alternatively: Adenosyl cobinamide + GTP <=> Adenosyl cobinamide phosphate + GDP (R06558, EC 2.7.1.156). Catalysed by adenosylcobinamide kinase / adenosylcobinamide-phosphate guanylyltransferase: BEN71_10115.
5) Adenosyl cobinamide phosphate => Adenosine-GDP-cobinamide. Adenosyl cobinamide phosphate + GTP <=> Adenosine-GDP-cobinamide + Diphosphate (R05222, EC 2.7.7.62). Catalysed by adenosylcobinamide kinase / adenosylcobinamide-phosphate guanylyltransferase: BEN71_10115.
6) New starting compound: Dimethylbenzimidazole => N1-(5-Phospho-alpha-D-ribosyl)-5,6-dimethylbenzimidazole. Nicotinate D-ribonucleotide + Dimethylbenzimidazole <=> Nicotinate + N1-(5-Phospho-alpha-D-ribosyl)-5,6-dimethylbenzimidazole + H+ (R04148, EC 2.4.2.21). Catalysed by nicotinate-nucleotide--dimethylbenzimidazole phosphoribosyltransferase: cobT (BEN71_10110).
7) N1-(5-Phospho-alpha-D-ribosyl)-5,6-dimethylbenzimidazole => alpha-Ribazole. N1-(5-Phospho-alpha-D-ribosyl)-5,6-dimethylbenzimidazole + H2O <=> alpha-Ribazole + Orthophosphate (R04594, EC 3.1.3.73). Catalysed by alpha-ribazole phosphatase: BEN71_10105.
8) Adenosine-GDP-cobinamide + alpha-Ribazole => Cobamide coenzyme. Cobamide coenzyme + GMP <=> Adenosine-GDP-cobinamide + alpha-Ribazole (R05223, EC 2.7.8.26). Catalysed by adenosylcobinamide-GDP ribazoletransferase: BEN71_10100.

Reaction sequence 14:
1) L-Glutamine => Carbamoyl phosphate. 2 ATP + L-Glutamine + HCO3- + H2O <=> 2 ADP + Orthophosphate + L-Glutamate + Carbamoyl phosphate (R00575, EC 6.3.5.5). Catalysed by carbamoyl-phosphate synthase large subunit: BEN71_13780; carbamoyl-phosphate synthase small subunit: BEN71_13775.
2) Carbamoyl phosphate => N-Carbamoyl-L-aspartate. Carbamoyl phosphate + L-Aspartate <=> Orthophosphate + N-Carbamoyl-L-aspartate (R01397, EC 2.1.3.2). Catalysed by aspartate carbamoyltransferase catalytic subunit: BEN71_08440.
3) N-Carbamoyl-L-aspartate => (S)-Dihydroorotate. (S)-Dihydroorotate + H2O <=> N-Carbamoyl-L-aspartate (R01993, EC 3.5.2.3). Catalysed by dihydroorotase: BEN71_05720, BEN71_08445.
4) (S)-Dihydroorotate => Orotate. (S)-Dihydroorotate + Quinone <=> Orotate + Hydroquinone (R01868, EC 1.3.5.2). Catalysed by dihydroorotate dehydrogenase: BEN71_08590.
5) Orotate + 5-Phospho-alpha-D-ribose 1-diphosphate => Orotidine 5'-phosphate. Orotidine 5'-phosphate + Diphosphate <=> Orotate + 5-Phospho-alpha-D-ribose 1-diphosphate (R01870, EC 2.4.2.10). Catalysed by orotate phosphoribosyltransferase: BEN71_01320.
6) Orotidine 5'-phosphate => UMP. Orotidine 5'-phosphate <=> UMP + CO2 (R00965, EC 4.1.1.23). Catalysed by orotidine-5'-phosphate decarboxylase: BEN71_11455.

Reaction sequence 15 (genes listed for only part of it):
1) D-Erythrose 4-phosphate <=> 4-Phospho-D-erythronate. Reaction R01825. No gene is listed for this step.
2) 4-Phospho-D-erythronate <=> 2-Oxo-3-hydroxy-4-phosphobutanoate. 4-Phospho-D-erythronate + NAD+ <=> 2-Oxo-3-hydroxy-4-phosphobutanoate + NADH + H+ (R04210, EC 1.1.1.290). Catalysed by erythronate-4-phosphate dehydrogenase: BEN71_06085.
3) 2-Oxo-3-hydroxy-4-phosphobutanoate <=> O-Phospho-4-hydroxy-L-threonine. O-Phospho-4-hydroxy-L-threonine + 2-Oxoglutarate <=> 2-Oxo-3-hydroxy-4-phosphobutanoate + L-Glutamate (R05085, EC 2.6.1.52). Catalysed by phosphoserine aminotransferase: BEN71_07905.
4) O-Phospho-4-hydroxy-L-threonine => 2-Amino-3-oxo-4-phosphonooxybutyrate. O-Phospho-4-hydroxy-L-threonine + NAD+ <=> 2-Amino-3-oxo-4-phosphonooxybutyrate + NADH + H+ (R05681, EC 1.1.1.262). Catalysed by 4-hydroxythreonine-4-phosphate dehydrogenase: pdxA (BEN71_15205).
5) 2-Amino-3-oxo-4-phosphonooxybutyrate => 3-Amino-2-oxopropyl phosphate. 2-Amino-3-oxo-4-phosphonooxybutyrate <=> 3-Amino-2-oxopropyl phosphate + CO2 (R07406, EC 1.1.1.262). Catalysed by 4-hydroxythreonine-4-phosphate dehydrogenase: pdxA.
6) 3-Amino-2-oxopropyl phosphate => Pyridoxine phosphate. 3-Amino-2-oxopropyl phosphate + 1-Deoxy-D-xylulose 5-phosphate <=> Pyridoxine phosphate + Orthophosphate + 2 H2O (R05838, EC 2.6.99.2). Catalysed by pyridoxine 5-phosphate synthase: BEN71_13240.
7) Pyridoxine phosphate => Pyridoxal phosphate. Pyridoxine phosphate + Oxygen <=> Hydrogen peroxide + Pyridoxal phosphate (R00278, EC 1.4.3.5). Catalysed by pyridoxamine 5'-phosphate oxidase: pdxH (BEN71_01425).

Reaction sequence 16 (genes listed for only part of it):
1) Sulfur-carrier protein => Adenylyl-[sulfur-carrier protein]. Reaction R07459. No gene is listed for this step.
2) Adenylyl-[sulfur-carrier protein] => Thiocarboxy-[sulfur-carrier protein]. Reaction R07461. No gene is listed for this step.
3) New starting compound: Glycine => Iminoglycine. Glycine + Oxygen <=> Iminoglycine + Hydrogen peroxide (R07463, EC 1.4.3.19). Catalysed by glycine oxidase: thiO (BEN71_14755).
4) 1-Deoxy-D-xylulose 5-phosphate + Iminoglycine + Thiocarboxy-[sulfur-carrier protein] => 2-[(2R,5Z)-2-Carboxy-4-methylthiazol-5(2H)-ylidene]ethyl phosphate. 1-Deoxy-D-xylulose 5-phosphate + Iminoglycine + Thiocarboxy-[sulfur-carrier protein] <=> 2-[(2R,5Z)-2-Carboxy-4-methylthiazol-5(2H)-ylidene]ethyl phosphate + Sulfur-carrier protein + 2 H2O (R10247, EC 2.8.1.10). Catalysed by thiazole synthase: BEN71_08525.
5) 2-[(2R,5Z)-2-Carboxy-4-methylthiazol-5(2H)-ylidene]ethyl phosphate => 2-(2-Carboxy-4-methylthiazol-5-yl)ethyl phosphate. Reaction R09977. No gene is listed for this step.
6) New starting compound: Aminoimidazole ribotide => 4-Amino-2-methyl-5-(phosphooxymethyl)pyrimidine. Aminoimidazole ribotide + S-Adenosyl-L-methionine <=> 4-Amino-2-methyl-5-(phosphooxymethyl)pyrimidine + 5'-Deoxyadenosine + L-Methionine + Formate + CO (R03472, EC 4.1.99.17). Catalysed by phosphomethylpyrimidine synthase: thiC (BEN71_17550).
7) 4-Amino-2-methyl-5-(phosphooxymethyl)pyrimidine => 4-Amino-5-hydroxymethyl-2-methylpyrimidine diphosphate. ATP + 4-Amino-2-methyl-5-(phosphooxymethyl)pyrimidine <=> ADP + 4-Amino-5-hydroxymethyl-2-methylpyrimidine diphosphate (R04509, EC 2.7.4.7). Catalysed by hydroxymethylpyrimidine/phosphomethylpyrimidine kinase: BEN71_04825.
8) 4-Amino-5-hydroxymethyl-2-methylpyrimidine diphosphate + 2-(2-Carboxy-4-methylthiazol-5-yl)ethyl phosphate => Thiamin monophosphate. 4-Amino-5-hydroxymethyl-2-methylpyrimidine diphosphate + 2-(2-Carboxy-4-methylthiazol-5-yl)ethyl phosphate <=> Thiamin monophosphate + Diphosphate + CO2 (R10712, EC 2.5.1.3). Catalysed by thiamine-phosphate pyrophosphorylase: BEN71_07560.
9) Thiamin monophosphate => Thiamin diphosphate. ATP + Thiamin monophosphate <=> ADP + Thiamin diphosphate (R00617, EC 2.7.4.16). Catalysed by thiamine-monophosphate kinase: thiL (BEN71_01075).

Reaction sequence 17 (genes listed for only part of it):
1) L-Aspartate => Iminoaspartate. L-Aspartate + Oxygen <=> Iminoaspartate + Hydrogen peroxide (R00481, EC 1.4.3.16). Catalysed by L-aspartate oxidase: BEN71_13295.
2) Iminoaspartate => Quinolinate. Quinolinate + 2 H2O + Orthophosphate <=> Iminoaspartate + Glycerone phosphate (R04292, EC 2.5.1.72). Catalysed by quinolinate synthase: nadA (BEN71_04315).
3) Quinolinate => Nicotinate D-ribonucleotide. Nicotinate D-ribonucleotide + Diphosphate + CO2 <=> Quinolinate + 5-Phospho-alpha-D-ribose 1-diphosphate (R03348, EC 2.4.2.19). Catalysed by nicotinate-nucleotide pyrophosphorylase (carboxylating): BEN71_18520.
4) Nicotinate D-ribonucleotide => Deamino-NAD+. Reaction R03005. No gene is listed for this step.
5) Deamino-NAD+ => NAD+. ATP + Deamino-NAD+ + L-Glutamine + H2O <=> AMP + Diphosphate + NAD+ + L-Glutamate (R00257, EC 6.3.5.1). Catalysed by NAD+ synthase (glutamine-hydrolysing): BEN71_13710.

Reaction sequence 18 (genes listed for only part of it):
1) L-Valine <=> 3-Methyl-2-oxobutanoic acid. L-Valine + 2-Oxoglutarate <=> 3-Methyl-2-oxobutanoic acid + L-Glutamate (R01214, EC 2.6.1.42). Catalysed by branched-chain amino acid aminotransferase: BEN71_03860.
2) 3-Methyl-2-oxobutanoic acid => 2-Dehydropantoate. 5,10-Methylenetetrahydrofolate + 3-Methyl-2-oxobutanoic acid + H2O <=> Tetrahydrofolate + 2-Dehydropantoate (R01226, EC 2.1.2.11). Catalysed by 3-methyl-2-oxobutanoate hydroxymethyltransferase: panB (BEN71_15970).
3) 2-Dehydropantoate => (R)-Pantoate. Reaction R02472. No gene is listed for this step.
4) New starting compound: L-Aspartate => beta-Alanine. L-Aspartate <=> beta-Alanine + CO2 (R00489, EC 4.1.1.11). Catalysed by aspartate 1-decarboxylase: BEN71_05235.
5) (R)-Pantoate + beta-Alanine => Pantothenate. ATP + (R)-Pantoate + beta-Alanine <=> AMP + Diphosphate + Pantothenate (R02473, EC 6.3.2.1). Catalysed by pantoate--beta-alanine ligase: BEN71_15965.

Reaction sequence 19 (genes listed for only part of it):
1) GTP => (8S)-3',8-Cyclo-7,8-dihydroguanosine 5'-triphosphate. GTP + S-Adenosyl-L-methionine + Reduced acceptor <=> (8S)-3',8-Cyclo-7,8-dihydroguanosine 5'-triphosphate + 5'-Deoxyadenosine + L-Methionine + Acceptor (R09394, EC 4.1.99.22). Catalysed by GTP 3',8-cyclase: moaA (BEN71_06710).
2) (8S)-3',8-Cyclo-7,8-dihydroguanosine 5'-triphosphate => Precursor Z. (8S)-3',8-Cyclo-7,8-dihydroguanosine 5'-triphosphate + H2O <=> Precursor Z + Diphosphate (R11372, EC 4.6.1.17). Catalysed by cyclic pyranopterin monophosphate synthase: BEN71_06725.
3) Precursor Z => Molybdopterin. Precursor Z + 2 Thiocarboxy-[sulfur-carrier protein] <=> Molybdopterin + 2 Sulfur-carrier protein (R09395, EC 2.8.1.12). Catalysed by molybdopterin synthase catalytic subunit: BEN71_06720.
4) Molybdopterin => Adenylated molybdopterin. Reaction R09726. No gene is listed for this step.
5) Adenylated molybdopterin => Molybdoenzyme molybdenum cofactor. Adenylated molybdopterin + Molybdate <=> Molybdoenzyme molybdenum cofactor + AMP + H2O (R09735, EC 2.10.1.1). Catalysed by molybdopterin molybdotransferase: BEN71_06730.

Reaction sequence 20 (genes listed for only part of it):
1) Tetrahydrofolate => 5,10-Methylenetetrahydrofolate. 5,10-Methylenetetrahydrofolate + Glycine + H2O <=> Tetrahydrofolate + L-Serine (R00945, EC 2.1.2.1). Catalysed by glycine hydroxymethyltransferase: BEN71_12900.
2) 5,10-Methylenetetrahydrofolate <=> 5,10-Methenyltetrahydrofolate. 5,10-Methylenetetrahydrofolate + NADP+ <=> 5,10-Methenyltetrahydrofolate + NADPH (R01220, EC 1.5.1.5). Catalysed by methylenetetrahydrofolate dehydrogenase (NADP+) / methenyltetrahydrofolate cyclohydrolase: folD (BEN71_05420).
3) 5,10-Methenyltetrahydrofolate <=> 10-Formyltetrahydrofolate. 5,10-Methenyltetrahydrofolate + H2O <=> 10-Formyltetrahydrofolate + H+ (R01655, EC 3.5.4.9). Catalysed by methylenetetrahydrofolate dehydrogenase (NADP+) / methenyltetrahydrofolate cyclohydrolase: folD.
4) 10-Formyltetrahydrofolate => Tetrahydrofolate. Reaction R00943. No gene is listed for this step.

Further reactions:
* Demethylmenaquinol => Menaquinol. Demethylmenaquinol + S-Adenosyl-L-methionine <=> Menaquinol + S-Adenosyl-L-homocysteine (R09736, EC 2.1.1.163). Catalysed by demethylmenaquinone methyltransferase / 2-methoxy-6-polyprenyl-1,4-benzoquinol methylase: ubiE.
* Coproporphyrin III => Fe-coproporphyrin III. Fe-coproporphyrin III + 2 H+ <=> Coproporphyrin III + Fe2+ (R11329, EC 4.99.1.9). Catalysed by protoporphyrin/coproporphyrin ferrochelatase: BEN71_16945.
* D-Glucose 1-phosphate => UDP-glucose. UTP + D-Glucose 1-phosphate <=> Diphosphate + UDP-glucose (R00289, EC 2.7.7.9). Catalysed by UTP--glucose-1-phosphate uridylyltransferase: galU (BEN71_18410).
* UDP-glucose => UDP-glucuronate. UDP-glucose + H2O + 2 NAD+ <=> UDP-glucuronate + 2 NADH + 2 H+ (R00286, EC 1.1.1.22). Catalysed by UDPglucose 6-dehydrogenase: BEN71_03870, BEN71_18405.
* Thiamin monophosphate => Thiamine. Thiamin monophosphate + H2O <=> Thiamine + Orthophosphate (R02135, EC 3.1.3.1). Catalysed by alkaline phosphatase: BEN71_05905, BEN71_05910.
* 8-Amino-7-(carboxyamino)nonanoate => Dethiobiotin. 8-Amino-7-(carboxyamino)nonanoate + ATP <=> Dethiobiotin + ADP + Orthophosphate (R12934, EC 6.3.3.3). Catalysed by dethiobiotin synthetase: bioD.
* Chorismate => 4-Amino-4-deoxychorismate. Chorismate + L-Glutamine <=> 4-Amino-4-deoxychorismate + L-Glutamate (R01716, EC 2.6.1.85). Catalysed by para-aminobenzoate synthetase component I: BEN71_04650.
* 4-Amino-4-deoxychorismate => 4-Aminobenzoate. 4-Amino-4-deoxychorismate <=> 4-Aminobenzoate + Pyruvate (R05553, EC 4.1.3.38). Catalysed by 4-amino-4-deoxychorismate lyase: pabC (BEN71_13325).
* Phylloquinone => Phylloquinol. Phylloquinone + NADH + H+ <=> Phylloquinol + NAD+ (R03816, EC 1.6.5.2). Catalysed by NAD(P)H dehydrogenase (quinone): BEN71_02040; NAD(P)H dehydrogenase (quinone): BEN71_05325, BEN71_13965, BEN71_16320, BEN71_17825; NAD(P)H dehydrogenase (quinone): BEN71_07415.
* Heme => Heme O. Heme + H2O + trans,trans-Farnesyl diphosphate <=> Heme O + Diphosphate (R07411, EC 2.5.1.141). Catalysed by heme o synthase: BEN71_12260.
* GTP => 7,8-Dihydroneopterin 3'-triphosphate. GTP + H2O <=> 7,8-Dihydroneopterin 3'-triphosphate + Formate (R00424, EC 3.5.4.16). Catalysed by GTP cyclohydrolase IA: folE.
* 7,8-Dihydroneopterin 3'-triphosphate => 6-Pyruvoyltetrahydropterin. 7,8-Dihydroneopterin 3'-triphosphate <=> 6-Pyruvoyltetrahydropterin + Triphosphate (R04286, EC 4.2.3.12). Catalysed by 6-pyruvoyltetrahydropterin/6-carboxytetrahydropterin synthase: BEN71_11515.
* 4-Methyl-5-(2-phosphooxyethyl)thiazole + 4-Amino-5-hydroxymethyl-2-methylpyrimidine diphosphate => Thiamin monophosphate. 4-Amino-5-hydroxymethyl-2-methylpyrimidine diphosphate + 4-Methyl-5-(2-phosphooxyethyl)thiazole <=> Diphosphate + Thiamin monophosphate (R03223, EC 2.5.1.3). Catalysed by thiamine-phosphate pyrophosphorylase: BEN71_07560.
* Menaquinone => Menaquinol. Menaquinone + H+ + NADH <=> Menaquinol + NAD+ (R02964, EC 1.6.5.2). Catalysed by NAD(P)H dehydrogenase (quinone): BEN71_02040; NAD(P)H dehydrogenase (quinone): BEN71_05325, BEN71_13965, BEN71_16320, BEN71_17825; NAD(P)H dehydrogenase (quinone): BEN71_07415.
* NAD+ => NADP+. ATP + NAD+ <=> ADP + NADP+ (R00104, EC 2.7.1.23). Catalysed by NAD+ kinase: BEN71_12930.
* Dihydrofolate <=> Folate. Dihydrofolate + NAD+ <=> Folate + NADH + H+ (R02235, EC 1.5.1.3). Catalysed by dihydrofolate reductase: BEN71_03320.
* Folate => Tetrahydrofolate. Tetrahydrofolate + 2 NAD+ <=> Folate + 2 NADH + 2 H+ (R00937, EC 1.5.1.3). Catalysed by dihydrofolate reductase: BEN71_03320.
* Tetrahydrofolate <=> THF-L-glutamate. ATP + Tetrahydrofolate + L-Glutamate <=> ADP + Orthophosphate + THF-L-glutamate (R00942, EC 6.3.2.17). Catalysed by dihydrofolate synthase / folylpolyglutamate synthase: BEN71_15360.
* Folate => Tetrahydrofolate. Tetrahydrofolate + 2 NADP+ <=> Folate + 2 NADPH + 2 H+ (R00940, EC 1.5.1.3). Catalysed by dihydrofolate reductase: BEN71_03320.
* Dihydrofolate <=> Folate. Dihydrofolate + NADP+ <=> Folate + NADPH + H+ (R02236, EC 1.5.1.3). Catalysed by dihydrofolate reductase: BEN71_03320.
* UDP-glucuronate <=> UDP-D-galacturonate (R01385, EC 5.1.3.6). Catalysed by UDP-glucuronate 4-epimerase: BEN71_03865.
* Thiamine => 5-(2-Hydroxyethyl)-4-methylthiazole + 4-Amino-5-hydroxymethyl-2-methylpyrimidine. Thiamine + H2O <=> 4-Amino-5-hydroxymethyl-2-methylpyrimidine + 5-(2-Hydroxyethyl)-4-methylthiazole + H+ (R02133, EC 3.5.99.2). Catalysed by thiaminase (transcriptional activator TenA): tenA (BEN71_01540).
* 4-Amino-5-hydroxymethyl-2-methylpyrimidine => 4-Amino-2-methyl-5-(phosphooxymethyl)pyrimidine. ATP + 4-Amino-5-hydroxymethyl-2-methylpyrimidine <=> ADP + 4-Amino-2-methyl-5-(phosphooxymethyl)pyrimidine (R03471, EC 2.7.1.49). Catalysed by hydroxymethylpyrimidine/phosphomethylpyrimidine kinase: BEN71_04825.
* 5-(2-Hydroxyethyl)-4-methylthiazole => 4-Methyl-5-(2-phosphooxyethyl)thiazole. ATP + 5-(2-Hydroxyethyl)-4-methylthiazole <=> ADP + 4-Methyl-5-(2-phosphooxyethyl)thiazole (R04448, EC 2.7.1.50). Catalysed by hydroxyethylthiazole kinase: BEN71_08985.
* Enzyme N6-(dihydrolipoyl)lysine <=> Enzyme N6-(lipoyl)lysine. Enzyme N6-(dihydrolipoyl)lysine + NAD+ <=> Enzyme N6-(lipoyl)lysine + NADH + H+ (R07618, EC 1.8.1.4). Catalysed by dihydrolipoyl dehydrogenase: BEN71_03300, lpdA (BEN71_13150), lpdA (BEN71_13630).
* L-Methionine => S-Adenosyl-L-methionine. Orthophosphate + Diphosphate + S-Adenosyl-L-methionine <=> ATP + L-Methionine + H2O (R00177, EC 2.5.1.6). Catalysed by S-adenosylmethionine synthetase: BEN71_11980.
* Nicotinamide => Nicotinate. Nicotinamide + H2O <=> Nicotinate + Ammonia (R01268, EC 3.5.1.19). Catalysed by nicotinamidase/pyrazinamidase: BEN71_18565.
* Nicotinate => Nicotinate D-ribonucleotide. Nicotinate D-ribonucleotide + Diphosphate + ADP + Orthophosphate <=> Nicotinate + 5-Phospho-alpha-D-ribose 1-diphosphate + ATP + H2O + H+ (R01724, EC 6.3.4.21). Catalysed by nicotinate phosphoribosyltransferase: pncB (BEN71_01130).
* Cob(I)alamin => Cobamide coenzyme. ATP + Cob(I)alamin <=> Triphosphate + Cobamide coenzyme (R01492, EC 2.5.1.17). Catalysed by cob(I)alamin adenosyltransferase: BEN71_15890.
* L-Cysteine => [Enzyme]-S-sulfanylcysteine. [Enzyme]-cysteine + L-Cysteine <=> [Enzyme]-S-sulfanylcysteine + L-Alanine (R07460, EC 2.8.1.7). Catalysed by cysteine desulfurase: BEN71_09510.
* 7,8-Dihydrobiopterin => Tetrahydrobiopterin. Tetrahydrobiopterin + NADP+ <=> 7,8-Dihydrobiopterin + NADPH + H+ (R11765, EC 1.5.1.3). Catalysed by dihydrofolate reductase: BEN71_03320.
* THF-polyglutamate <=> THF-polyglutamate. ATP + THF-polyglutamate(n) + L-Glutamate <=> ADP + Orthophosphate + THF-polyglutamate(n+1) (R04241, EC 6.3.2.17). Catalysed by dihydrofolate synthase / folylpolyglutamate synthase: BEN71_15360.

The pathway described above: Biosynthesis of cofactors - Acinetobacter wuhouensis
KEGG pathway awu01240

Modules complete in this genome:
* Tetrahydrofolate biosynthesis, GTP => THF (M00126)
* Adenine ribonucleotide biosynthesis, IMP => ADP,ATP (M00049)
* Pyrimidine ribonucleotide biosynthesis, UMP => UDP/UTP,CDP/CTP (M00052)
* Glutathione biosynthesis, glutamate => glutathione (M00118)
* Coenzyme A biosynthesis, pantothenate => CoA (M00120)
* Heme biosynthesis, plants and bacteria, glutamate => heme (M00121)
* Biotin biosynthesis, pimeloyl-ACP/CoA => biotin (M00123)
* Pimeloyl-ACP biosynthesis, BioC-BioH pathway, malonyl-ACP => pimeloyl-ACP (M00572)
* Siroheme biosynthesis, glutamyl-tRNA => siroheme (M00846)
* Lipoic acid biosynthesis, plants and bacteria, octanoyl-ACP => dihydrolipoyl-E2/H (M00881)
